Amino Sugar and Nucleotide Sugar Metabolism III (SMP0432125)

Organism: Parabacteroides johnsonii DSM 18315
Category: Metabolite Pathway / Metabolic
Propagated by homology from SMP0000914

Description:
The synthesis of amino sugars and nucleotide sugars starts with the phosphorylation of N-Acetylmuramic acid (MurNac) through its transport from the periplasmic space to the cytoplasm. Once in the cytoplasm, MurNac and water undergo a reversible reaction catalyzed by N-acetylmuramic acid 6-phosphate etherase, producing a D-lactic acid and N-Acetyl-D-Glucosamine 6-phosphate. This latter compound can also be introduced into the cytoplasm through a phosphorylating PTS permase in the inner membrane that allows for the transport of N-Acetyl-D-glucosamine from the periplasmic space. N-Acetyl-D-Glucosamine 6-phosphate can also be obtained from chitin dependent reactions. Chitin is hydrated through a bifunctional chitinase to produce chitobiose. This in turn gets hydrated by a beta-hexosaminidase to produce N-acetyl-D-glucosamine. The latter undergoes an atp dependent phosphorylation leading to the production of N-Acetyl-D-Glucosamine 6-phosphate. N-Acetyl-D-Glucosamine 6-phosphate is then be deacetylated in order to produce Glucosamine 6-phosphate through a N-acetylglucosamine-6-phosphate deacetylase. This compound can either be isomerized or deaminated into Beta-D-fructofuranose 6-phosphate through a glucosamine-fructose-6-phosphate aminotransferase and a glucosamine-6-phosphate deaminase respectively. Glucosamine 6-phosphate undergoes a reversible reaction to glucosamine 1 phosphate through a phosphoglucosamine mutase. This compound is then acetylated through a bifunctional protein glmU to produce a N-Acetyl glucosamine 1-phosphate. N-Acetyl glucosamine 1-phosphate enters the nucleotide sugar synthesis by reacting with UTP and hydrogen ion through a bifunctional protein glmU releasing pyrophosphate and a Uridine diphosphate-N-acetylglucosamine.This compound can either be isomerized into a UDP-N-acetyl-D-mannosamine or undergo a reaction with phosphoenolpyruvic acid through UDP-N-acetylglucosamine 1-carboxyvinyltransferase releasing a phosphate and a UDP-N-Acetyl-alpha-D-glucosamine-enolpyruvate. UDP-N-acetyl-D-mannosamine undergoes a NAD dependent dehydrogenation through a UDP-N-acetyl-D-mannosamine dehydrogenase, releasing NADH, a hydrogen ion and a UDP-N-Acetyl-alpha-D-mannosaminuronate, This compound is then used in the production of enterobacterial common antigens. UDP-N-Acetyl-alpha-D-glucosamine-enolpyruvate is reduced through a NADPH dependent UDP-N-acetylenolpyruvoylglucosamine reductase, releasing a NADP and a UDP-N-acetyl-alpha-D-muramate. This compound is involved in the D-glutamine and D-glutamate metabolism.